One subsystem of The Consensus Genome-Scale Metabolic Model of Yeast (vttresearch/Comp2GPR), a genome-scale metabolic model of Saccharomyces cerevisiae S288C: 31 reactions and 35 genes.

1. 5'-methylthioadenosine phosphorylase, EC 2.4.2.28
   5'-S-methyl-5'-thioadenosine + phosphate => adenine + S-methyl-5-thio-alpha-D-ribose 1-phosphate  (cytoplasm)
   Genes: MEU1
   Evidence: PMID 14506228

2. 5-methylthioribose-1-phosphate isomerase
   S-methyl-5-thio-alpha-D-ribose 1-phosphate <=> S-methyl-5-thio-D-ribulose 1-phosphate  (cytoplasm)
   Genes: MRI1
   Evidence: PMID 14506228

3. 5-methylthio-5-deoxy-D-ribulose 1-phosphate dehydratase
   S-methyl-5-thio-D-ribulose 1-phosphate => 5-(methylsulfanyl)-2,3-dioxopentyl phosphate + H2O  (cytoplasm)
   Genes: MDE1
   Evidence: PMID 14506228
   Note: MetaNetX ID curated (PR #220)

4. 2,3-diketo-5-methylthio-1-phosphopentane degradation reaction, EC 1.13.11.54, 3.1.3.77
   5-(methylsulfanyl)-2,3-dioxopentyl phosphate + 3 H2O => 4-methylthio-2-oxobutanoate + formate + 6 H+ + phosphate  (cytoplasm)
   Genes: UTR4 or ADI1
   Evidence: PMID 14506228

5. 2-keto-4-methylthiobutyrate transamination
   4-methylthio-2-oxobutanoate + L-glutamate => 2-oxoglutarate + L-methionine  (cytoplasm)
   Genes: BAT1 or BAT2 or ARO8 or ARO9
   Evidence: PMID 14506228

6. 2-aminobutanoate:2-oxoglutarate aminotransferase, EC 2.6.1.42
   2-oxobutanoate + L-glutamate <=> 2-oxoglutarate + 2-aminobutanoate  (cytoplasm)
   Genes: BAT1 or BAT2
   Note: added after the Biolog update (PR #149); 2-aminobutanoate_N Source

7. methionine adenosyltransferase, EC 2.5.1.6
   ATP + H2O + L-methionine => diphosphate + phosphate + S-adenosyl-L-methionine  (cytoplasm)
   Genes: SAM1 or SAM2
   Evidence: PMID 194884

8. diphthine synthase, EC 2.1.1.314
   2-(3-amino-3-carboxypropyl)-L-histidine + S-adenosyl-L-methionine => 2-[3-carboxy-3-(methylammonio)propyl]-L-histidine + H+ + S-adenosyl-L-homocysteine  (cytoplasm)
   Genes: DPH5
   Evidence: PMID 1508200

9. adenosylhomocysteinase, EC 3.3.1.1
   H2O + S-adenosyl-L-homocysteine => adenosine + L-homocysteine  (cytoplasm)
   Genes: SAH1
   Evidence: PMID 15556636

10. 5-methyltetrahydropteroyltriglutamate-homocysteine S-methyltransferase, EC 2.1.1.14
   5-methyltetrahydropteroyltri-L-glutamic acid + L-homocysteine => L-methionine + tetrahydropteroyltri-L-glutamic acid  (cytoplasm)
   Genes: MET6
   Evidence: PMID 3542720

11. L-methionine:thioredoxin-disulfide S-oxidoreductase, EC 1.8.4.11
   H2O + L-methionine + TRX1 disulphide <=> H+ + TRX1 + L-methionine (S)-S-oxide  (cytoplasm)
   Genes: MXR1
   Note: added after new annotation (PR #142) | alternative MetaNetX ID MNXR139547 (PR #220) | model.S(601,3553) curated (PR #222)

12. L-methionine:oxidized-thioredoxin S-oxidoreductase, EC 1.8.4.14
   H2O + L-methionine + TRX1 disulphide <=> H+ + TRX1 + L-Methionine S-oxide  (cytoplasm)
   Genes: MXR2
   Note: added after new annotation (PR #142) | model.S(601,3569) curated (PR #222)

13. N-Acyl-Aliphatic-L-Amino Acid Amidohydrolase, EC 3.5.1.14
   H2O + N(alpha)-acetyl-L-methionine <=> acetate + L-methionine  (cytoplasm)
   Note: added after the Biolog update (PR #149); N(alpha)-acetyl-L-methionine_S Source

14. homocysteine S-methyltransferase, EC 2.1.1.10
   L-homocysteine + S-adenosyl-L-methionine => H+ + L-methionine + S-adenosyl-L-homocysteine  (cytoplasm)
   Genes: MHT1 or SAM4
   Evidence: PMID 11013242

15. methionine synthase, EC 2.1.1.14
   5-methyltetrahydrofolate + L-homocysteine => L-methionine + THF  (cytoplasm)
   Genes: MET6
   Evidence: PMID 16083849
   Note: model.S(601,584) curated (PR #222)

16. O4-succinyl-L-homoserine:hydrogen sulfide S-(3-amino-3-carboxypropyl)transferase; O-succinyl-L-homoserine succinate-lyase (adding hydrogen sulfide), EC 2.5.1.-, 2.5.1.48
   hydrogen sulfide + O-succinyl-L-homoserine <=> L-homocysteine + succinate  (cytoplasm)
   Genes: STR2 or HSU1 or YML082W
   Note: added after the Biolog update (PR #149); rhea:27826;L-methionine_N Source

17. O3-acetyl-L-serine:hydrogen-sulfide 2-amino-2-carboxyethyltransferase; O3-acetyl-L-serine acetate-lyase (adding hydrogen sulfide), EC 2.5.1.47
   O-acetyl-L-serine + hydrogen sulfide <=> acetate + L-cysteine  (mitochondrion)
   Genes: MCY1
   Note: added after new annotation (PR #142)

18. O-Succinyl-L-homoserine succinate-lyase (deaminating; 2-oxobutanoate-forming), EC 2.5.1.48
   H2O + O-succinyl-L-homoserine => 2-oxobutanoate + ammonium + H+ + succinate  (cytoplasm)
   Genes: HSU1 or YML082W
   Note: added after new annotation (PR #142) | rxnDirection curated (PR #227)

19. Iron sulfur cluster assembly protein 2, mitochondrial (Iron sulfur cluster scaffold protein 2)
   S-sulfanyl-[L-cysteine desulfurase] + [disordered-form [Fe-S] cluster scaffold protein] => S-sulfanyl-[cysteine desulfurase]-[disordered-form scaffold protein] complex  (mitochondrion)
   Genes: (NFS1 and ACP1 and ISU1 and YFH1 and YAH1 and ISD11) or ISU2
   Note: added after new annotation (PR #142)

20. 3-Sulfino-L-alanine 4-carboxy-lyase, EC 3.13.1.-
   H2O + 3-sulfino-L-alanine => H+ + L-alanine + sulphite  (cytoplasm)
   Note: added after the Biolog update (PR #149); rhea:28278;3-sulfino-L-alanine_S Source | model.S(601,3735) curated (PR #222)

21. Amino-Acid N-Acetyltransferase
   CoA + H+ + N-acetyl-L-cysteine <=> acetyl-CoA + L-cysteine  (cytoplasm)
   Note: added after the Biolog update (PR #149); bigg:RE2223M;N-acetyl-L-cysteine_S Source

22. homoserine O-trans-acetylase, EC 2.3.1.31
   acetyl-CoA + L-homoserine => CoA + O-acetyl-L-homoserine  (cytoplasm)
   Genes: MET2
   Evidence: PMID 16232856

23. cystathionine gamma-synthase, EC 2.5.1.48
   L-cysteine + O-acetyl-L-homoserine => acetate + H+ + L-cystathionine  (cytoplasm)
   Genes: STR2
   Evidence: PMID 10821189

24. cystathionine b-lyase, EC 4.4.1.8
   H2O + L-cystathionine => ammonium + L-homocysteine + pyruvate  (cytoplasm)
   Genes: IRC7 or STR3
   Evidence: PMID 10922376

25. cystathionine g-lyase, EC 4.4.1.1
   H2O + L-cystathionine => 2-oxobutanoate + ammonium + L-cysteine  (cytoplasm)
   Genes: CYS3 or IRC7 or YHR112C
   Evidence: PMID 1577698

26. O-succinylhomoserine lyase (L-cysteine), EC 4.4.1.1
   L-cysteine + O-succinyl-L-homoserine => H+ + L-cystathionine + succinate  (cytoplasm)
   Genes: CYS3 or IRC7 or YHR112C
   Evidence: PMID 8511969

27. O-acetylhomoserine (thiol)-lyase, EC 2.5.1.47, 2.5.1.49
   methanethiol + O-acetyl-L-homoserine => acetate + H+ + L-methionine  (cytoplasm)
   Genes: MCY1 or MET17
   Evidence: PMID 15042590

28. O-acetylhomoserine (thiol)-lyase, EC 2.5.1.47, 2.5.1.49
   hydrogen sulfide + O-acetyl-L-homoserine => acetate + L-homocysteine  (cytoplasm)
   Genes: MCY1 or MET17
   Evidence: PMID 15042590
   Note: model.S(601,655) curated (PR #222)

29. serine O-acetyltransferase
   acetyl-CoA + L-serine => CoA + O-acetyl-L-serine  (cytoplasm)
   Evidence: PMID 8335636

30. cysteine synthase, EC 2.5.1.47, 2.5.1.49
   hydrogen sulfide + O-acetyl-L-serine => acetate + L-cysteine  (cytoplasm)
   Genes: MCY1 or MET17
   Evidence: PMID 21623372, 7765825
   Note: Regulatory role only Closed in the default model.

31. L-cysteate bisulfite-lyase (deaminating), EC 4.4.1.25
   H2O + L-cysteate => ammonium + H+ + pyruvate + sulphite  (cytoplasm)
   Note: added after the Biolog update (PR #149); rhea:13441;L-cysteate_S Source | model.S(601,3772) curated (PR #222)

Genes: UTR4, ADI1, BAT1, BAT2, ARO8, ARO9, MEU1, MET6, MDE1, MRI1, SAH1, IRC7, STR3, CYS3, YHR112C, STR2, MCY1, MET17, DPH5, MHT1, SAM4, MET2, SAM1, SAM2, MXR1, MXR2, HSU1, YML082W, NFS1, ACP1, ISU1, YFH1, YAH1, ISD11, ISU2

Subsystem: Cysteine and methionine metabolism